Staphylococcus_aureus_subsp._aureus_MSSA476_SEED_model (yw595/SEED): Common Pathway For Synthesis of Aromatic Compounds (DAHP synthase to chorismate)
Organism: Staphylococcus aureus subsp. aureus MSSA476
7 reactions and 7 genes.

- H2O + Phosphoenolpyruvate + D-Erythrose4-phosphate -> Phosphate + H+ + DAHP in the cytosol. Phosphoenolpyruvate:D-erythrose-4-phosphate (EC 4.1.2.15), encoded by peg.1650.
- DAHP -> Phosphate + H+ + 5-Dehydroquinate in the cytosol. 2-Dehydro-3-deoxy-D-arabino-heptonate 7-phosphate phosphate-lyase (EC 4.2.3.4), encoded by peg.1393.
- 5-Dehydroquinate -> H2O + 3-Dehydroshikimate in the cytosol. 3-Dehydroquinate hydro-lyase (EC 4.2.1.10), encoded by peg.763.
- NADP + Shikimate <-> NADPH + H+ + 3-Dehydroshikimate in the cytosol. Shikimate:NADP+ 5-oxidoreductase (EC 1.1.1.282), encoded by peg.1518.
- ATP + Shikimate <-> ADP + 3-phosphoshikimate in the cytosol. ATP:shikimate 3-phosphotransferase (EC 2.7.1.71), encoded by peg.1462.
- Phosphoenolpyruvate + 3-phosphoshikimate <-> Phosphate + H+ + 5-O--1-Carboxyvinyl-3-phosphoshikimate in the cytosol. Phosphoenolpyruvate:3-phosphoshikimate (EC 2.5.1.19), encoded by peg.1392.
- 5-O--1-Carboxyvinyl-3-phosphoshikimate -> Phosphate + H+ + Chorismate in the cytosol. 5-O-(1-Carboxyvinyl)-3-phosphoshikimate phosphate-lyase (EC 4.2.3.5), encoded by peg.1394.

Genes: peg.1392, peg.1393, peg.1650, peg.1462, peg.1518, peg.763, peg.1394